Fructose and mannose metabolism in Clostridium sp. CAG:632
Subsystem of 1262830.0 (lanl/friendlyNets), a genome-scale metabolic model of Clostridium sp. CAG:632. It holds 6 reactions and 5 genes.
The model file names no subsystems; reactions are grouped by the subsystem or pathway that their identifiers have in BiGG, VMH, KEGG or MetaCyc, so a group may be only a fragment of its pathway.

reaction | equation | compartment | EC | gene rule | PMID
GTP:alpha-D-mannose-1-phosphate guanylyltransferase | D-Mannose1-phosphate + GTP => PPi + GDP-mannose | cytosol | 2.7.7.13 | CCY59214.1 | -
GDP-mannose 4,6-hydro-lyase (GDP-4-dehydro-6-deoxy-D-mannose-forming) | GDP-mannose => H2O + GDP-4-dehydro-D-rhamnose | cytosol | 4.2.1.47 | CCY59213.1 or CCY59212.1 | -
ATP:D-fructose-1-phosphate 6-phosphotransferase | ATP + D-fructose-1-phosphate => ADP + H+ + D-fructose-1,6-bisphosphate | cytosol | 2.7.1.56 | CCY58438.1 | -
D-Fructose 1-phosphate D-glyceraldehyde-3-phosphate-lyase | D-fructose-1-phosphate <=> D-Glyceraldehyde + Glycerone-phosphate | cytosol | 4.1.2.13 | CCY58490.1 | -
GDP:D-mannose-1-phosphate guanylyltransferase | GDP + D-Mannose1-phosphate => Phosphate + GDP-mannose | cytosol | 2.7.7.22 | CCY59214.1 | -
D-mannose-6-phosphate aldose-ketose-isomerase | D-mannose-6-phosphate => 6-O-phosphonato-beta-D-fructofuranose | cytosol | 5.3.1.8 | - | -